One subsystem of Carnobacterium_maltaromaticum_S39_bc39__testmultiplegenomes.RAST.fbamodel (TheMEMOLab/SalmonMicrobialGenomeAtlas_SMGA), a genome-scale metabolic model of Carnobacterium maltaromaticum: 3 reactions and 11 genes.
The model file names no subsystems; reactions are grouped by the subsystem or pathway that their identifiers have in BiGG, VMH, KEGG or MetaCyc, so a group may be only a fragment of its pathway.

reaction | equation | compartment | EC | gene rule | PMID
glycerol NAD plus 2 oxidoreductase | NAD + Glycerol <=> NADH + H+ + Glycerone | cytosol_0 | 1.1.1.6 | Carnobacterium_maltaromaticum_S39_bc39__testmultiplegenomes.RAST.CDS.598 or Carnobacterium_maltaromaticum_S39_bc39__testmultiplegenomes.RAST.CDS.174 or Carnobacterium_maltaromaticum_S39_bc39__testmultiplegenomes.RAST.CDS.599 | -
ATP:glycerol 3-phosphotransferase | ATP + Glycerol => ADP + H+ + Glycerol-3-phosphate | cytosol_0 | 2.7.1.30 | Carnobacterium_maltaromaticum_S39_bc39__testmultiplegenomes.RAST.CDS.1553 or Carnobacterium_maltaromaticum_S39_bc39__testmultiplegenomes.RAST.CDS.255 | -
Glycerol:NAD+ oxidoreductase | NAD + Glycerol <=> NADH + H+ + D-Glyceraldehyde | cytosol_0 | 1.1.1.-, 1.1.1.1, 1.1.1.21 | Carnobacterium_maltaromaticum_S39_bc39__testmultiplegenomes.RAST.CDS.2913 or Carnobacterium_maltaromaticum_S39_bc39__testmultiplegenomes.RAST.CDS.2912 or Carnobacterium_maltaromaticum_S39_bc39__testmultiplegenomes.RAST.CDS.2206 or Carnobacterium_maltaromaticum_S39_bc39__testmultiplegenomes.RAST.CDS.2910 or Carnobacterium_maltaromaticum_S39_bc39__testmultiplegenomes.RAST.CDS.2911 or Carnobacterium_maltaromaticum_S39_bc39__testmultiplegenomes.RAST.CDS.2914 | -

Genes: Carnobacterium_maltaromaticum_S39_bc39__testmultiplegenomes.RAST.CDS.598, Carnobacterium_maltaromaticum_S39_bc39__testmultiplegenomes.RAST.CDS.174, Carnobacterium_maltaromaticum_S39_bc39__testmultiplegenomes.RAST.CDS.599, Carnobacterium_maltaromaticum_S39_bc39__testmultiplegenomes.RAST.CDS.1553, Carnobacterium_maltaromaticum_S39_bc39__testmultiplegenomes.RAST.CDS.255, Carnobacterium_maltaromaticum_S39_bc39__testmultiplegenomes.RAST.CDS.2913, Carnobacterium_maltaromaticum_S39_bc39__testmultiplegenomes.RAST.CDS.2912, Carnobacterium_maltaromaticum_S39_bc39__testmultiplegenomes.RAST.CDS.2206, Carnobacterium_maltaromaticum_S39_bc39__testmultiplegenomes.RAST.CDS.2910, Carnobacterium_maltaromaticum_S39_bc39__testmultiplegenomes.RAST.CDS.2911, Carnobacterium_maltaromaticum_S39_bc39__testmultiplegenomes.RAST.CDS.2914

Subsystem: Glycerolipid metabolism